One subsystem of I48 (AGStecher/OMM12-Resource), a genome-scale metabolic model of Bacteroides caecimuris: 9 reactions and 4 genes.

- H+ + Octanoyl-ACP + Malonyl-acyl-carrierprotein- → CO2 + 3-oxodecanoyl-acp + ACP in the cytosol. Octanoyl-[acyl-carrier protein]:malonyl-[acyl-carrier-protein] C-acyltransferase (decarboxylating) (EC 2.3.1.179, 2.3.1.41), encoded by QQR15662_1 or QQR16101_1 or QQR18813_1.
- Acetyl-CoA + ACP ⇌ CoA + Acetyl-ACP in the cytosol. acetyl-CoA:[acyl-carrier-protein] S-acetyltransferase (EC 2.3.1.180), encoded by QQR16101_1 or QQR18813_1.
- H+ + Malonyl-acyl-carrierprotein- + Acetyl-ACP → CO2 + Acetoacetyl-ACP + ACP in the cytosol. Acyl-[acyl-carrier-protein]:malonyl-[acyl-carrier-protein] C-acyltransferase (decarboxylating) (EC 2.3.1.179, 2.3.1.41), encoded by QQR15662_1 or QQR16101_1 or QQR18813_1.
- Malonyl-CoA + ACP → CoA + Malonyl-acyl-carrierprotein- in the cytosol. Malonyl-CoA:[acyl-carrier-protein] S-malonyltransferase (EC 2.3.1.39), encoded by QQR16101_1 or QQR17467_1.
- H+ + Myristoyl-ACP + Malonyl-acyl-carrierprotein- → CO2 + 3-oxohexadecanoyl-acp + ACP in the cytosol. Tetradecanoyl-[acyl-carrier protein]:malonyl-[acyl-carrier-protein] C-acyltransferase (decarboxylating) (EC 2.3.1.179, 2.3.1.41), encoded by QQR15662_1 or QQR16101_1 or QQR18813_1.
- H+ + Dodecanoyl-ACP + Malonyl-acyl-carrierprotein- → CO2 + 3-oxotetradecanoyl-acp + ACP in the cytosol. dodecanoyl-[acyl-carrier-protein]:malonyl-[acyl-carrier-protein] C-acyltransferase (decarboxylating) (EC 2.3.1.179, 2.3.1.41), encoded by QQR15662_1 or QQR16101_1 or QQR18813_1.
- H+ + Butyryl-ACP + Malonyl-acyl-carrierprotein- → CO2 + 3-Oxohexanoyl-[acp] + ACP in the cytosol. butyryl-[acyl-carrier protein]:malonyl-[acyl-carrier-protein] C-acyltransferase (decarboxylating) (EC 2.3.1.179, 2.3.1.41), encoded by QQR15662_1 or QQR16101_1 or QQR18813_1.
- H+ + Decanoyl-ACP + Malonyl-acyl-carrierprotein- → CO2 + 3-oxododecanoyl-acp + ACP in the cytosol. Decanoyl-[acyl-carrier protein]:malonyl-[acyl-carrier-protein] C-acyltransferase (decarboxylating) (EC 2.3.1.179, 2.3.1.41), encoded by QQR15662_1 or QQR16101_1 or QQR18813_1.
- H+ + Hexanoyl-ACP + Malonyl-acyl-carrierprotein- → CO2 + 3-oxooctanoyl-acp + ACP in the cytosol. hexanoyl-[acyl-carrier protein]:malonyl-[acyl-carrier-protein] C-acyltransferase (decarboxylating) (EC 2.3.1.179, 2.3.1.41), encoded by QQR15662_1 or QQR16101_1 or QQR18813_1.

Genes: QQR15662_1, QQR16101_1, QQR18813_1, QQR17467_1

Subsystem: PWY66-429